One subsystem of Phenylobacterium-zucineum (paromita98/RECONSTRUCTION-OF-GENOME-SCALE-METABOLIC-MODEL), a genome-scale metabolic model of Phenylobacterium zucineum: 12 reactions and 7 genes.

1. L-Glutamine amidohydrolase, EC 3.5.1.38, 3.5.1.2
   H2O + L-Glutamine → NH3 + L-Glutamate  (cytosol)
   Genes: NC_011144_1_1128974_1128327

2. ATP:L-glutamate 5-phosphotransferase, EC 2.7.2.11
   ATP + L-Glutamate ⇌ ADP + L-Glutamyl 5-phosphate  (cytosol)
   Genes: NC_011144_1_254503_253418

3. L-glutamate-5-semialdehyde:NADP+ 5-oxidoreductase (phosphorylating), EC 1.2.1.41
   H+ + NADPH + L-Glutamyl 5-phosphate → Phosphate + NADP + L-Glutamate5-semialdehyde  (cytosol)

4. L-Ornithine:2-oxo-acid aminotransferase, EC 2.6.1.13
   2-Oxoglutarate + Ornithine ⇌ L-Glutamate + L-Glutamate5-semialdehyde  (cytosol)
   Genes: NC_011144_1_3362538_3361387 or NC_011144_1_3536995_3538185

5. L-glutamate 5-semialdehyde dehydratase (spontaneous)
   L-Glutamate5-semialdehyde → H+ + H2O + 1-Pyrroline-5-carboxylate  (cytosol)

6. L-Arginine amidinohydrolase, EC 3.5.3.1
   H2O + L-Arginine → Ornithine + Urea  (cytosol)

7. L-ornithine:2-oxoglutarate aminotransferase, EC 2.6.1.13
   2-Oxoglutarate + Ornithine → H+ + H2O + L-Glutamate + 3,4-Dihydro-2H-Pyrrole-2-carboxylate  (cytosol)
   Genes: NC_011144_1_3362538_3361387 or NC_011144_1_3536995_3538185

8. Carbamoyl-phosphate:L-ornithine carbamoyltransferase, EC 2.1.3.3
   Carbamoylphosphate + Ornithine → H+ + Phosphate + Citrulline  (cytosol)

9. D-Glutamine amidohydrolase, EC 3.5.1.38, 3.5.1.2
   H2O + D-Glutamine → NH3 + D-Glutamate  (cytosol)
   Genes: NC_011144_1_1128974_1128327

10. (S)-4-Amino-5-oxopentanoate:NADP+ 5-oxidoreductase, EC 1.2.1.41
   NADPH + L-Glutamyl 1-phosphate → Phosphate + NADP + L-Glutamate1-semialdehyde  (cytosol)

11. L-erythro-4-Hydroxyglutamate:NAD+ oxidoreductase, EC 1.5.5.2
   2 H+ + NADH + 4-Hydroxy-L-glutamate ⇌ H2O + NAD + L-4-Hydroxyglutamatesemialdehyde  (cytosol)
   Genes: NC_011144_1_2827563_2826121 or NC_011144_1_3263137_3261725 or NC_011144_1_338155_341175

12. proline oxidase, EC 1.5.5.2
   L-Proline + Ubiquinone-8 → H+ + 1-Pyrroline-5-carboxylate + Ubiquinol-8  (cytosol)
   Genes: NC_011144_1_338155_341175

Subsystem: L-citrulline biosynthesis